Path2Models BMID000000141863: Glutathione metabolism
Organism: Paenibacillus polymyxa (strain E681)
10 reactions and 23 genes.
The model assigns no subsystems; reactions are grouped by the KEGG pathway of their KEGG reaction, so a group may be only a fragment of its pathway. Arrows are two-way because the pipeline did not curate directions.

reaction | equation | compartment | EC | gene rule | PMID
6-phospho-D-gluconate:NADP+ 2-oxidoreductase (decarboxylating) | CO(2) + D-ribulose 5-phosphate(2-) + NADPH <-> 6-phosphonatooxy-D-gluconate + NADP(+) | intracellular | 1.1.1.-, 1.1.1.44 | PPE_02029 or PPE_02966 or MetaCyc_GH6J_2023_MONOMER or MetaCyc_GH6J_2956_MONOMER or MetaCyc_GH6J_4811_MONOMER or MetaCyc_GH6J_4812_MONOMER or MetaCyc_GH6J_4813_MONOMER | -
D-glucose-6-phosphate:NADP+ 1-oxidoreductase | H(+) + 6-O-phosphono-D-glucono-1,5-lactone + NADPH <-> NADP(+) + beta-D-glucose 6-phosphate(2-) | intracellular | 1.1.1.49 | PPE_02028 or PPE_03961 or MetaCyc_GH6J_2022_MONOMER or MetaCyc_GH6J_3942_MONOMER | -
Isocitrate:NADP+ oxidoreductase (decarboxylating) | CO(2) + 2-oxoglutarate + NADPH <-> NADP(+) + isocitrate(3-) | intracellular | 1.1.1.42 | PPE_01587 | -
glutathione:NADP+ oxidoreductase | H(+) + glutathione disulfide(2-) + NADPH <-> NADP(+) + 2 glutathione | intracellular | 1.6.4.2, 1.8.1.7 | MetaCyc_GH6J_2523_MONOMER | -
glutathione:hydrogen-peroxide oxidoreductase | hydrogen peroxide + 2 glutathione <-> glutathione disulfide(2-) + 2 H2O | intracellular | 1.11.1.9 | PPE_01238 or PPE_04503 or PPE_04781 or MetaCyc_GH6J_1233_MONOMER or MetaCyc_GH6J_4485_MONOMER or MetaCyc_GH6J_4762_MONOMER | -
glutathione:lipid-hydroperoxide oxidoreductase | lipid + glutathione disulfide(2-) + 2 H2O <-> alkyl hydroperoxide + 2 glutathione | intracellular | 1.11.1.12 | MetaCyc_GH6J_1233_MONOMER | -
gamma-L-glutamyl-L-cysteinyl-glycine:spermidine ligase (ADP-forming) | H(+) + glutathionylspermidinium(2+) + ADP + phosphate <-> spermidine(3+) + ATP + glutathione | intracellular | 6.3.1.8, 6.3.1.9 | MetaCyc_GH6J_523_MONOMER | -
S-adenosylmethioninamine:putrescine 3-aminopropyltransferase | H(+) + spermidine(3+) + 5'-S-methyl-5'-thioadenosine <-> putrescine + S-adenosylmethioninaminium | intracellular | 2.5.1.16 | PPE_00120 or MetaCyc_GH6J_2214_MONOMER or MetaCyc_GH6J_120_MONOMER | -
S-adenosylmethioninamine:spermidine 3-aminopropyltransferase | H(+) + 5'-S-methyl-5'-thioadenosine + spermine(4+) <-> spermidine(3+) + S-adenosylmethioninaminium | intracellular | 2.5.1.16, 2.5.1.22 | PPE_00120 | -
S-adenosylmethioninamine:cadaverine 3-aminopropyltransferase | H(+) + 5'-S-methyl-5'-thioadenosine + aminopropylcadaverine <-> S-adenosylmethioninaminium + cadaverine | intracellular | 2.5.1.16 | PPE_00120 | -